One subsystem of KBase model GCF_001702135.1, a genome-scale metabolic model of Fructilactobacillus lindneri: 7 reactions and 6 genes.
The model file names no subsystems; reactions are grouped by the subsystem or pathway that their identifiers have in BiGG, VMH, KEGG or MetaCyc, so a group may be only a fragment of its pathway.

1. UDP-N-acetylmuramate:NADP+ oxidoreductase, EC 1.1.1.158, 1.3.1.98
   NADP + UDP-MurNAc <-> NADPH + H+ + UDP-N-acetylglucosamine enolpyruvate  (cytosol)
   Genes: AYR59_RS06875

2. Phosphoenolpyruvate:UDP-N-acetyl-D-glucosamine 1-carboxyvinyl-transferase, EC 2.5.1.7
   UDP-N-acetylglucosamine + Phosphoenolpyruvate <-> Phosphate + UDP-N-acetylglucosamine enolpyruvate  (cytosol)
   Genes: AYR59_RS00340 and AYR59_RS06540

3. Acetyl-CoA:D-glucosamine-1-phosphate N-acetyltransferase, EC 2.3.1.157
   Acetyl-CoA + D-Glucosamine1-phosphate -> CoA + H+ + N-Acetyl-D-glucosamine1-phosphate  (cytosol)
   Genes: AYR59_RS00375

4. UTP:N-acetyl-alpha-D-glucosamine-1-phosphate uridylyltransferase, EC 2.7.7.23
   UTP + N-Acetyl-D-glucosamine1-phosphate <-> PPi + UDP-N-acetylglucosamine  (cytosol)
   Genes: AYR59_RS00375

5. UDP-N-acetyl-D-glucosamine 4-epimerase, EC 5.1.3.2, 5.1.3.7
   UDP-N-acetylglucosamine <-> UDP-N-acetyl-D-galactosamine  (cytosol)
   Genes: AYR59_RS02860

6. UDP-N-acetyl-D-glucosamine 2-epimerase, EC 5.1.3.14
   UDP-N-acetylglucosamine -> UDP-N-acetyl-D-mannosamine  (cytosol)

7. D-Glucosamine 1-phosphate 1,6-phosphomutase, EC 5.4.2.10
   D-Glucosamine1-phosphate <-> D-Glucosamine phosphate  (cytosol)
   Genes: AYR59_RS06855

Genes: AYR59_RS02860, AYR59_RS06875, AYR59_RS00340, AYR59_RS06540, AYR59_RS00375, AYR59_RS06855

Subsystem: Amino sugar and nucleotide sugar metabolism